Tyrosine metabolism in an organism or community that the file does not name
Subsystem of 1496.2545.PATRIC.KEGGprot.bhi (csbl/cdifficile_diet_interactions), a genome-scale metabolic model of an organism or community that the file does not name. It holds 5 reactions and 7 genes.
The model file names no subsystems; reactions are grouped by the subsystem or pathway that their identifiers have in BiGG, VMH, KEGG or MetaCyc, so a group may be only a fragment of its pathway.
Identifiers like gej:A0V43_04730 are KEGG genes, often of other species, which seem to stand in for this genome's matching genes.

1. 3-Fumarylpyruvate Fumarylhydrolase, EC 3.7.1.-, 3.7.1.20, 3.7.1.5
   3-Fumarylpyruvate + H2O -> Pyruvate + H+ + Fumarate  (cytosol)
   Genes: gej:A0V43_04730 or aqt:FN924_17550

2. 3,4-Dihydroxyphenylglycolaldehyde Reductase, EC 1.1.1.1
   3,4-Dihydroxymandelaldehyde + NADH + H+ <-> 3,4-Dihydroxyphenylethyleneglycol + NAD  (cytosol)
   Genes: pdc:CDIF630_03291 or cdc:CD196_2753 or pfu:PF0075 or cdc:CD196_0353 or toc:Toce_0214

3. Homogentisate:oxygen 1,2-oxidoreductase (decyclizing), EC 1.13.11.5
   O2 + Homogentisate -> 4-Maleylacetoacetate + H+  (cytosol)

4. 4-Maleylacetoacetate cis-trans-isomerase, EC 5.2.1.2
   4-Maleylacetoacetate <-> Fumarylacetoacetate  (cytosol)

5. 4-Fumarylacetoacetate Fumarylhydrolase, EC 3.7.1.2
   Fumarylacetoacetate + H2O -> H+ + Fumarate + Acetoacetate  (cytosol)